A KEGG organism pathway
Organism: Bifidobacterium animalis subsp. lactis BB-12 (Prokaryotes > Bacteria > Actinomycetota > Bifidobacterium)
Derived from the reference map by orthology, which does not show that the pathway is active here.

## Reactions
* L-Glutamate <=> Ammonia + 2-Oxoglutarate. L-Glutamate + NADP+ + H2O <=> 2-Oxoglutarate + Ammonia + NADPH + H+ (R00248, EC 1.4.1.13, 1.4.1.4). Catalysed by glutamate dehydrogenase (NADP+): gdhA (BIF_01557); glutamate synthase (NADPH) large chain: gltB (BIF_00554); glutamate synthase (NADPH) small chain: BIF_00406.
* L-Glutamine + 2-Oxoglutarate => L-Glutamate. 2 L-Glutamate + NADP+ <=> L-Glutamine + 2-Oxoglutarate + NADPH + H+ (R00114, EC 1.4.1.13). Catalysed by glutamate synthase (NADPH) large chain: gltB; glutamate synthase (NADPH) small chain: BIF_00406.
* L-Glutamate => L-Glutamine. ATP + L-Glutamate + Ammonia <=> ADP + Orthophosphate + L-Glutamine (R00253, EC 6.3.1.2). Catalysed by glutamine synthetase: glnA (BIF_00348), glnA (BIF_02012).
* L-Glutamine => Ammonia + L-Glutamate. L-Glutamine + H2O <=> L-Glutamate + Ammonia (R00256, EC 6.3.5.5). Catalysed by carbamoyl-phosphate synthase large subunit: carB (BIF_01973); carbamoyl-phosphate synthase small subunit: carA (BIF_00454).
* L-Glutamine => Carbamoyl phosphate. 2 ATP + L-Glutamine + HCO3- + H2O <=> 2 ADP + Orthophosphate + L-Glutamate + Carbamoyl phosphate (R00575, EC 6.3.5.5). Catalysed by carbamoyl-phosphate synthase large subunit: carB; carbamoyl-phosphate synthase small subunit: carA.
* L-Glutamine => D-Glucosamine 6-phosphate. L-Glutamine + D-Fructose 6-phosphate <=> L-Glutamate + D-Glucosamine 6-phosphate (R00768, EC 2.6.1.16). Catalysed by glutamine---fructose-6-phosphate transaminase (isomerizing): glmS (BIF_00755).
* L-Glutamine => 5-Phosphoribosylamine. 5-Phosphoribosylamine + Diphosphate + L-Glutamate <=> L-Glutamine + 5-Phospho-alpha-D-ribose 1-diphosphate + H2O (R01072, EC 2.4.2.14). Catalysed by amidophosphoribosyltransferase: BIF_01091.
* L-Alanine <=> Pyruvate. L-Alanine + 2-Oxoglutarate <=> Pyruvate + L-Glutamate (R00258, EC 2.6.1.2). Catalysed by alanine-synthesizing transaminase: BIF_02076.
* L-Aspartate <=> Oxaloacetate. L-Aspartate + 2-Oxoglutarate <=> Oxaloacetate + L-Glutamate (R00355, EC 2.6.1.1). Catalysed by aspartate aminotransferase: BIF_01460; aspartate aminotransferase: BIF_01444.
* L-Aspartate => Fumarate. L-Aspartate <=> Fumarate + Ammonia (R00490, EC 4.3.1.1). Catalysed by aspartate ammonia-lyase: BIF_00795.
* L-Aspartate => N6-(1,2-Dicarboxyethyl)-AMP. GTP + IMP + L-Aspartate <=> GDP + Orthophosphate + N6-(1,2-Dicarboxyethyl)-AMP (R01135, EC 6.3.4.4). Catalysed by adenylosuccinate synthase: BIF_01438.
* N6-(1,2-Dicarboxyethyl)-AMP => Fumarate. N6-(1,2-Dicarboxyethyl)-AMP <=> Fumarate + AMP (R01083, EC 4.3.2.2). Catalysed by adenylosuccinate lyase: purB (BIF_00886).
* L-Aspartate => N-Carbamoyl-L-aspartate. Carbamoyl phosphate + L-Aspartate <=> Orthophosphate + N-Carbamoyl-L-aspartate (R01397, EC 2.1.3.2). Catalysed by aspartate carbamoyltransferase catalytic subunit: pyrB (BIF_00850); aspartate carbamoyltransferase regulatory subunit: BIF_01872.
* L-Aspartate => N-(L-Arginino)succinate. ATP + L-Citrulline + L-Aspartate <=> AMP + Diphosphate + N-(L-Arginino)succinate (R01954, EC 6.3.4.5). Catalysed by argininosuccinate synthase: BIF_00681.
* N-(L-Arginino)succinate => Fumarate. N-(L-Arginino)succinate <=> Fumarate + L-Arginine (R01086, EC 4.3.2.1). Catalysed by argininosuccinate lyase: argH (BIF_00354).

The pathway described above: Alanine, aspartate and glutamate metabolism - Bifidobacterium animalis subsp. lactis BB-12
KEGG pathway bbb00250
Class: Metabolism > Amino acid metabolism
